Pathway: beta-Lactam resistance - Marinobacter sp. CA1
KEGG pathway maca01501
Organism: Marinobacter sp. CA1 (Prokaryotes > Bacteria > other Gammaproteobacteria > Marinobacter)
The steps and any description are KEGG's general ones. This genome's genes are matched to them by orthology.
Only part of this genome's gene assignments is listed here.
Class: Human Diseases > Drug resistance: antimicrobial

Interactions and regulation (reference wiring, genes placed by orthology):
- beta-Lactam antibiotics inhibits mrdA and J2887_02475 [acrB].

Genes:
- mrdA (J2887_16575): penicillin-binding protein 2 [K05515; EC 3.4.16.4]
- J2887_02475: efflux RND transporter permease subunit [K18138]
